Inorganic Ion Transport and Metabolism in an organism or community that the file does not name
Subsystem of SRR9275549.asm1 (Gibbons-Lab/2021_microbiome_course_data), a genome-scale metabolic model of an organism or community that the file does not name. It holds 59 reactions and 49 genes.
The model file names no subsystems; reactions are grouped by the subsystem or pathway that their identifiers have in BiGG, VMH, KEGG or MetaCyc, so a group may be only a fragment of its pathway.

reaction | equation | compartment | EC | gene rule | PMID
CAt6pp: Calcium / sodium antiporter (1:1) | Calcium [cytosol] + Sodium [periplasm] <-> Calcium [periplasm] + Sodium [cytosol] | several | - | k141_58_50 | -
CLt3_2pp: Chloride transport out via proton antiport (2:1) (periplasm) | 2 Chloride [cytosol] + H+ [periplasm] -> 2 Chloride [periplasm] + H+ [cytosol] | several | - | k141_25_75 or k141_88_166 | -
CU2abcpp: Copper (Cu+2) ABC transporter (periplasm) | ATP [cytosol] + Copper [cytosol] + H2O [cytosol] -> ADP [cytosol] + Copper [periplasm] + H+ [cytosol] + Phosphate [cytosol] | several | 3.6.3.4 | k141_11_20 or k141_38_71 | -
DHBSZ3FEtonex: 23dhbsz3  Fe III import | 2-3-dihydroxybenzoylserine trimer-Fe-III [extracellular space] + H+ [periplasm] -> 2-3-dihydroxybenzoylserine trimer-Fe-III [periplasm] + H+ [cytosol] | several | - | k141_165_14 | -
DHBSZ3FEabcpp: 23dhbsz3 Fe III transport via ABC system periplasm | ATP [cytosol] + 2-3-dihydroxybenzoylserine trimer-Fe-III [periplasm] + H2O [cytosol] -> ADP [cytosol] + 2-3-dihydroxybenzoylserine trimer-Fe-III [cytosol] + H+ [cytosol] + Phosphate [cytosol] | several | - | k141_0_41 and k141_152_24 and k141_152_25 | -
FEDHBZS3R1: Fe3dhbzs3 Fe III reduction and offloading | FADH2 + 2 2-3-dihydroxybenzoylserine trimer-Fe-III -> 2 2-3-dihydroxybenzoylserine trimer + FAD + 2 Fe2+ + 4 H+ | cytosol | - | - | -
DHBZS3H: 23DHBS polymer hydrolase | 2-3-dihydroxybenzoylserine trimer + H2O -> 2-3-dihydroxybenzoylserine dimer + 2,3-dihydroxybenzoylserine + H+ | cytosol | - | - | -
DHBZS2H: 23DHBS polymer hydrolase | 2-3-dihydroxybenzoylserine dimer + H2O -> 2 2,3-dihydroxybenzoylserine + H+ | cytosol | - | - | -
FE2t3pp: Iron (Fe+2) transport out via proton antiport (periplasm) | Fe2+ [cytosol] + H+ [periplasm] -> Fe2+ [periplasm] + H+ [cytosol] | several | - | k141_104_203 | -
FE2abcpp: Iron (II) transport via ABC system (periplasm) | ATP [cytosol] + Fe2+ [periplasm] + H2O [cytosol] -> ADP [cytosol] + Fe2+ [cytosol] + H+ [cytosol] + Phosphate [cytosol] | several | - | k141_126_71 | -
FE2t2pp: Iron (II) transport in via proton symport (periplasm) | Fe2+ [periplasm] + H+ [periplasm] -> Fe2+ [cytosol] + H+ [cytosol] | several | - | k141_87_16 | -
FE3DCITabcpp: Iron transport from ferric-dicitrate via ABC system (periplasm) | ATP [cytosol] + Fe(III)dicitrate [periplasm] + H2O [cytosol] -> ADP [cytosol] + 2 Citrate [cytosol] + Iron (Fe3+) [cytosol] + H+ [cytosol] + Phosphate [cytosol] | several | - | k141_104_276 or k141_152_24 or (k141_0_41 and k141_152_24 and k141_152_25) | -
FE3abcpp: Iron (III) transport via ABC system (periplasm to cytoplasm) | ATP [cytosol] + Iron (Fe3+) [periplasm] + H2O [cytosol] -> ADP [cytosol] + Iron (Fe3+) [cytosol] + H+ [cytosol] + Phosphate [cytosol] | several | 3.6.3.30 | k141_155_12 or (k141_126_19 and k141_155_12) | -
FEENTERabcpp: Fe-enterobactin transport via ABC system (periplasm) | ATP [cytosol] + Fe-enterobactin [periplasm] + H2O [cytosol] -> ADP [cytosol] + Fe-enterobactin [cytosol] + H+ [cytosol] + Phosphate [cytosol] | several | 3.6.3.34 | (k141_0_41 and k141_152_24) or (k141_0_41 and k141_152_24 and k141_152_25) | -
FEENTERR1: Fe-enterobactin reduction (Fe(III)-unloading) | FADH2 + 2 Fe-enterobactin -> 2 Enterochelin + FAD + 2 Fe2+ + 2 H+ | cytosol | - | - | -
FEENTERtex: Enterochelin transport (secretion periplasm) | Enterochelin [periplasm] + H+ [periplasm] -> Enterochelin [extracellular space] + H+ [cytosol] | several | - | - | -
HG2abcpp: Mercury (Hg+2) ABC transporter (periplasm) | ATP [cytosol] + H2O [cytosol] + Mercury charged 2 [cytosol] -> ADP [cytosol] + H+ [cytosol] + Mercury charged 2 [periplasm] + Phosphate [cytosol] | several | - | k141_11_20 | -
HG2t3pp: Mercury (Hg+2) transport out via proton antiport (periplasm) | H+ [periplasm] + Mercury charged 2 [cytosol] -> H+ [cytosol] + Mercury charged 2 [periplasm] | several | - | k141_104_203 | -
MG2tpp: Magnesium (+2) transport in via diffusion | Magnesium [periplasm] -> Magnesium [cytosol] | several | - | k141_174_86 or k141_48_81 | -
MG2uabcpp: Magnesium (Mg+2) ABC transporter (ubtake, periplasm) | ATP [cytosol] + H2O [cytosol] + Magnesium [periplasm] -> ADP [cytosol] + H+ [cytosol] + Magnesium [cytosol] + Phosphate [cytosol] | several | 3.6.3.2 | k141_58_120 or (k141_24_22 and k141_48_81) | -
MOBDabcpp: Molybdate transport via ABC system (periplasm) | ATP [cytosol] + H2O [cytosol] + Molybdate [periplasm] -> ADP [cytosol] + H+ [cytosol] + Molybdate [cytosol] + Phosphate [cytosol] | several | 3.6.3.29 | k141_126_19 or k141_155_103 or (k141_62_6 and k141_81_15) | -
NAt3_2pp: Sodium proton antiporter (H:NA is 2) (periplasm) | 2 H+ [periplasm] + Sodium [cytosol] -> 2 H+ [cytosol] + Sodium [periplasm] | several | - | k141_155_59 | -
NAt3pp: Sodium transport out via proton antiport (cytoplasm to periplasm) | H+ [periplasm] + Sodium [cytosol] -> H+ [cytosol] + Sodium [periplasm] | several | - | k141_113_24 or k141_49_90 or k141_89_11 | -
NH4tpp: Ammonia reversible transport (periplasm) | Ammonium [periplasm] <-> Ammonium [cytosol] | several | - | k141_155_166 (can also be spontaneous) | -
O2tpp: O2 transport via diffusion (periplasm) | O2 [periplasm] <-> O2 [cytosol] | several | - | none (spontaneous) | -
PIt2rpp: Phosphate reversible transport via symport (periplasm) | H+ [periplasm] + Phosphate [periplasm] -> H+ [cytosol] + Phosphate [cytosol] | several | - | k141_174_91 | -
PItpp: Phosphate export via facillated diffusion (periplasm) | Phosphate [cytosol] -> Phosphate [periplasm] | several | - | k141_74_7 | -
PIuabcpp: Phosphate transport via ABC system (uptake, periplasm) | ATP [cytosol] + H2O [cytosol] + Phosphate [periplasm] -> ADP [cytosol] + H+ [cytosol] + 2 Phosphate [cytosol] | several | 3.6.3.27 | k141_155_102 and k141_155_103 and k141_155_104 | -
SALCHS4FEabcpp: Salmochelin S4 Fe III transport via ABC system periplasm | ATP [cytosol] + H2O [cytosol] + Salmochelin-S4-Fe-III [periplasm] -> ADP [cytosol] + H+ [cytosol] + Phosphate [cytosol] + Salmochelin-S4-Fe-III [cytosol] | several | - | (k141_0_41 and k141_152_24) or (k141_0_41 and k141_152_24 and k141_152_25) | -
SALCHS4FER1: Salmochelin S4 Fe III reduction Fe III unloading | FADH2 + 2 Salmochelin-S4-Fe-III -> FAD + 2 Fe2+ + 4 H+ + 2 Salmochelin-S4 | cytosol | - | - | -
SALCHS4tex: Salmochelin S4 transport secretion periplasm | H+ [periplasm] + Salmochelin-S4 [periplasm] -> H+ [cytosol] + Salmochelin-S4 [extracellular space] | several | - | - | -
SELTt: Selenite transport via diffusion, cytosol | Selenite [extracellular space] <-> Selenite [cytosol] | several | - | - | -
SELabcpp: Selenatenate transport via ABC system (periplasm) | ATP [cytosol] + H2O [cytosol] + Selenate [periplasm] -> ADP [cytosol] + H+ [cytosol] + Phosphate [cytosol] + Selenate [cytosol] | several | - | k141_126_19 or k141_70_10 | -
SELt | Selenate [extracellular space] <-> Selenate [cytosol] | several | - | - | -
SELtpp: Selenate transport via proton symport (periplasm) | 2 H+ [periplasm] + Selenate [periplasm] -> 2 H+ [cytosol] + Selenate [cytosol] | several | - | k141_126_19 | -
SLNTabcpp: Selenite ABC transporter (periplasm) | ATP [cytosol] + H2O [cytosol] + Selenite [periplasm] -> ADP [cytosol] + H+ [cytosol] + Phosphate [cytosol] + Selenite [cytosol] | several | - | k141_126_19 | -
SLNTtpp: Selenite transport via proton symport (periplasm) | H+ [periplasm] + Selenite [periplasm] -> H+ [cytosol] + Selenite [cytosol] | several | - | k141_126_19 | -
SO4t2pp: Sulfate transport in via proton symport (periplasm to cytoplasm) | H+ [periplasm] + Sulfate [periplasm] -> H+ [cytosol] + Sulfate [cytosol] | several | - | k141_104_256 | -
SULabcpp: Sulfate transport via ABC system (periplasm) | ATP [cytosol] + H2O [cytosol] + Sulfate [periplasm] -> ADP [cytosol] + H+ [cytosol] + Phosphate [cytosol] + Sulfate [cytosol] | several | 3.6.3.25 | k141_126_19 or k141_155_103 or k141_24_42 or k141_70_10 or (k141_62_6 and k141_81_15) | -
TSULabcpp: Thiosulfate transport via ABC system (periplasm) | ATP [cytosol] + H2O [cytosol] + Thiosulfate [periplasm] -> ADP [cytosol] + H+ [cytosol] + Phosphate [cytosol] + Thiosulfate [cytosol] | several | 3.6.3.25 | k141_126_19 or k141_70_10 or (k141_62_6 and k141_81_15) | -
CD2abcpp: Cadmium (Cd+2) ABC transporter (periplasm) | ATP [cytosol] + Cadmium [cytosol] + H2O [cytosol] -> ADP [cytosol] + Cadmium [periplasm] + H+ [cytosol] + Phosphate [cytosol] | several | 3.6.3.3, 3.6.3.46 | k141_11_20 | -
CD2tpp: Cadmium (+2) transport in via permease (no H+) | Cadmium [periplasm] -> Cadmium [cytosol] | several | - | - | -
CD2t3pp: Cadmium (Cd+2) transport out via proton antiport (periplasm) | Cadmium [cytosol] + H+ [periplasm] -> Cadmium [periplasm] + H+ [cytosol] | several | - | k141_104_203 | -
COBALT2abcpp: Cobalt (Co+2) ABC transporter (periplasm) | ATP [cytosol] + Co2+ [cytosol] + H2O [cytosol] -> ADP [cytosol] + Co2+ [periplasm] + H+ [cytosol] + Phosphate [cytosol] | several | - | k141_11_20 or (k141_104_276 and k141_140_11) | -
COBALT2tpp: Cobalt transport in via permease (no H+) | Co2+ [periplasm] -> Co2+ [cytosol] | several | - | k141_174_86 | -
COBALT2t3pp: Cobalt (Co+2) transport out via proton antiport (periplasm) | Co2+ [cytosol] + H+ [periplasm] -> Co2+ [periplasm] + H+ [cytosol] | several | - | k141_104_203 | -
Cobalt2abcppI: Cobalt II transport via ABC system periplasm I | ATP [cytosol] + Co2+ [periplasm] + H2O [cytosol] -> ADP [cytosol] + Co2+ [cytosol] + H+ [cytosol] + Phosphate [cytosol] | several | - | k141_80_95 or (k141_104_276 and k141_140_11) | -
Kabcpp: Potassium ABC transporter (periplasm) | ATP [cytosol] + H2O [cytosol] + Potassium [periplasm] -> ADP [cytosol] + H+ [cytosol] + Potassium [cytosol] + Phosphate [cytosol] | several | 3.6.3.10, 3.6.3.12 | (k141_24_38 and k141_24_39) or (k141_24_37 and k141_24_38 and k141_24_39) or (k141_24_24 and k141_24_37 and k141_24_38 and k141_24_39) | -
Kt3pp: Potassium transport out via proton antiport (periplasm) | H+ [periplasm] + Potassium [cytosol] -> H+ [cytosol] + Potassium [periplasm] | several | - | k141_48_245 or k141_87_17 or k141_89_11 | -
Kt2pp: Potassium transport in via proton symport (periplasm) | H+ [periplasm] + Potassium [periplasm] -> H+ [cytosol] + Potassium [cytosol] | several | - | k141_79_37 or k141_88_176 or k141_89_60 or (k141_88_177 and k141_89_60) | -
MN2t3pp: Manganese (Mn+2) transport out via proton antiport (periplasm) | H+ [periplasm] + Manganese [cytosol] -> H+ [cytosol] + Manganese [periplasm] | several | - | k141_104_203 | -
MNabc_1: Manganese Mn2 transport via ABC system periplasm | ATP [cytosol] + H2O [cytosol] + Manganese [periplasm] -> ADP [cytosol] + H+ [cytosol] + Manganese [cytosol] + Phosphate [cytosol] | several | 3.6.3.35 | k141_104_219 or k141_152_24 | -
NI2abcpp: Nickle (Ni+2) ABC transporter (periplasm) | ATP [cytosol] + H2O [cytosol] + Nickel [cytosol] -> ADP [cytosol] + H+ [cytosol] + Nickel [periplasm] + Phosphate [cytosol] | several | 3.6.3.24 | k141_11_20 | -
NI2tpp: Nickel (+2) transport in via permease (no H+) | Nickel [periplasm] -> Nickel [cytosol] | several | - | k141_174_86 | -
NI2t3pp: Nickle (Ni+2) transport out via proton antiport (periplasm) | H+ [periplasm] + Nickel [cytosol] -> H+ [cytosol] + Nickel [periplasm] | several | - | k141_104_203 | -
NI2uabcpp: Nickel transport via ABC system (uptake, periplasm) | ATP [cytosol] + H2O [cytosol] + Nickel [periplasm] -> ADP [cytosol] + H+ [cytosol] + Nickel [cytosol] + Phosphate [cytosol] | several | 3.6.3.24 | k141_64_42 or (k141_104_276 and k141_140_11) | -
ZN2abcpp: Zinc (Zn+2) ABC transporter, efflux (periplasm) | ATP [cytosol] + H2O [cytosol] + Zinc [cytosol] -> ADP [cytosol] + H+ [cytosol] + Phosphate [cytosol] + Zinc [periplasm] | several | 3.6.3.5 | k141_11_20 | -
ZNabcpp: Zinc (Zn+2) transport via ABC system (periplasm) | ATP [cytosol] + H2O [cytosol] + Zinc [periplasm] -> ADP [cytosol] + H+ [cytosol] + Phosphate [cytosol] + Zinc [cytosol] | several | 3.6.3.5 | k141_104_219 or k141_48_113 or (k141_104_219 and k141_48_113) | -
ZN2t3pp: Zinc (Zn+2) transport out via proton antiport (periplasm) | H+ [periplasm] + Zinc [cytosol] -> H+ [cytosol] + Zinc [periplasm] | several | - | k141_104_203 | -

Genes: k141_58_50, k141_11_20, k141_104_203, k141_25_75, k141_88_166, k141_104_276, k141_140_11, k141_174_86, k141_38_71, k141_80_95, k141_0_41, k141_152_24, k141_152_25, k141_165_14, k141_126_71, k141_87_16, k141_155_12, k141_126_19, k141_24_38, k141_24_39, k141_24_37, k141_24_24, k141_79_37, k141_88_176, k141_89_60, k141_88_177, k141_48_245, k141_87_17, k141_89_11, k141_48_81, k141_58_120, k141_24_22, k141_104_219, k141_155_103, k141_62_6, k141_81_15, k141_155_59, k141_113_24, k141_49_90, k141_155_166, k141_64_42, k141_174_91, k141_74_7, k141_155_102, k141_155_104, k141_70_10, k141_104_256, k141_24_42, k141_48_113